blankName (saracardoso/Metabolic_Models): Glycerolipid metabolism
Organism: Homo sapiens
74 reactions and 66 genes.

reaction | equation | compartment | EC | gene rule | PMID
MAR00453 | glyceraldehyde + H+ + NADPH ⇌ glycerol + NADP+ | cytosol | 1.1.1.1, 1.1.1.2, 1.1.1.21, 1.1.1.72 | AKR1B1 or AKR1A1 or ADH6 or ADH1A or ADH7 or ADH1B or ADH5 or AKR1B10 or ADH4 or ADH1C | 11716357, 6753936, 6815419, 8916913, 9693960
MAR00456 | glyceraldehyde + H2O + NAD+ → glycerate + 2 H+ + NADH | cytosol | 1.2.1.3 | ALDH3A2 or ALDH2 or ALDH1B1 or ALDH9A1 or ALDH7A1 | 12705826, 170276, 6189823, 6285247, 8155713 Closed in the default model.
MAR00458 | glycerol + NADP+ → glyceraldehyde + H+ + NADPH | mitochondria | 1.1.1.1, 1.1.1.2, 1.1.1.21, 1.1.1.72 | AKR1B1 or AKR1A1 or ADH6 or ADH1A or ADH7 or ADH1B or ADH5 or AKR1B10 or ADH4 or ADH1C | 11716357, 6753936, 6815419, 8916913, 9693960
MAR00459 | glyceraldehyde + H2O + NAD+ → glycerate + 2 H+ + NADH | mitochondria | 1.2.1.3 | ALDH3A2 or ALDH2 or ALDH1B1 or ALDH9A1 or ALDH7A1 | 12705826, 170276, 6189823, 6285247, 8155713
MAR00486 | lauroyl-CoA + sn-glycerol-3-phosphate → 1-acylglycerol-3P-laur + CoA | cytosol | 2.3.1.15 | GPAM or GPAT3 or GPAT4 or GPAT2 | 12573444, 17170135, 17389595
MAR00487 | sn-glycerol-3-phosphate + tridecanoyl-CoA → 1-acylglycerol-3P-tridec + CoA | cytosol | 2.3.1.15 | GPAM or GPAT3 or GPAT4 or GPAT2 | 12573444, 17170135, 17389595
MAR00488 | myristoyl-CoA + sn-glycerol-3-phosphate → 1-acylglycerol-3P-myrist + CoA | cytosol | 2.3.1.15 | GPAM or GPAT3 or GPAT4 or GPAT2 | 12573444, 17170135, 17389595
MAR00489 | (9E)-tetradecenoyl-CoA + sn-glycerol-3-phosphate → 1-acylglycerol-3P-9-tetrade + CoA | cytosol | 2.3.1.15 | GPAM or GPAT3 or GPAT4 or GPAT2 | 12573444, 17170135, 17389595
MAR00490 | (7Z)-tetradecenoyl-CoA + sn-glycerol-3-phosphate → 1-acylglycerol-3P-7-tetrade + CoA | cytosol | 2.3.1.15 | GPAM or GPAT3 or GPAT4 or GPAT2 | 12573444, 17170135, 17389595
MAR00491 | 5-tetradecenoyl-CoA + sn-glycerol-3-phosphate → 1-acylglycerol-3P-5-tetrade + CoA | cytosol | 2.3.1.15 | GPAM or GPAT3 or GPAT4 or GPAT2 | 12573444, 17170135, 17389595
MAR00492 | pentadecanoyl-CoA + sn-glycerol-3-phosphate → 1-acylglycerol-3P-pentade + CoA | cytosol | 2.3.1.15 | GPAM or GPAT3 or GPAT4 or GPAT2 | 12573444, 17170135, 17389595
MAR00493 | palmitoyl-CoA + sn-glycerol-3-phosphate → 1-acylglycerol-3P-palm + CoA | cytosol | 2.3.1.15 | GPAM or GPAT3 or GPAT4 or GPAT2 | 12573444, 17170135, 17389595
MAR00494 | palmitoleoyl-CoA + sn-glycerol-3-phosphate → 1-acylglycerol-3P-palmn + CoA | cytosol | 2.3.1.15 | GPAM or GPAT3 or GPAT4 or GPAT2 | 12573444, 17170135, 17389595 Closed in the default model.
MAR00495 | 7-hexadecenoyl-CoA + sn-glycerol-3-phosphate → 1-acylglycerol-3P-7-hexade + CoA | cytosol | 2.3.1.15 | GPAM or GPAT3 or GPAT4 or GPAT2 | 12573444, 17170135, 17389595
MAR00496 | heptadecanoyl-CoA + sn-glycerol-3-phosphate → 1-acylglycerol-3P-heptade + CoA | cytosol | 2.3.1.15 | GPAM or GPAT3 or GPAT4 or GPAT2 | 12573444, 17170135, 17389595
MAR00497 | (10Z)-heptadecenoyl-CoA + sn-glycerol-3-phosphate → 1-acylglycerol-3P-10-heptade + CoA | cytosol | 2.3.1.15 | GPAM or GPAT3 or GPAT4 or GPAT2 | 12573444, 17170135, 17389595
MAR00498 | 9-heptadecenoyl-CoA + sn-glycerol-3-phosphate → 1-acylglycerol-3P-9-heptade + CoA | cytosol | 2.3.1.15 | GPAM or GPAT3 or GPAT4 or GPAT2 | 12573444, 17170135, 17389595
MAR00499 | sn-glycerol-3-phosphate + stearoyl-CoA → 1-acylglycerol-3P-stea + CoA | cytosol | 2.3.1.15 | GPAM or GPAT3 or GPAT4 or GPAT2 | 12573444, 17170135, 17389595
MAR00500 | (13Z)-octadecenoyl-CoA + sn-glycerol-3-phosphate → 1-acylglycerol-3P-13-octade + CoA | cytosol | 2.3.1.15 | GPAM or GPAT3 or GPAT4 or GPAT2 | 12573444, 17170135, 17389595
MAR00501 | cis-vaccenoyl-CoA + sn-glycerol-3-phosphate → 1-acylglycerol-3P-cis-vac + CoA | cytosol | 2.3.1.15 | GPAM or GPAT3 or GPAT4 or GPAT2 | 12573444, 17170135, 17389595
MAR00502 | oleoyl-CoA + sn-glycerol-3-phosphate → 1-acylglycerol-3P-ol + CoA | cytosol | 2.3.1.15 | GPAM or GPAT3 or GPAT4 or GPAT2 | 12573444, 17170135, 17389595
MAR00503 | (9E)-octadecenoyl-CoA + sn-glycerol-3-phosphate → 1-acylglycerol-3P-9-octade + CoA | cytosol | 2.3.1.15 | GPAM or GPAT3 or GPAT4 or GPAT2 | 12573444, 17170135, 17389595
MAR00504 | (7Z)-octadecenoyl-CoA + sn-glycerol-3-phosphate → 1-acylglycerol-3P-7-octade + CoA | cytosol | 2.3.1.15 | GPAM or GPAT3 or GPAT4 or GPAT2 | 12573444, 17170135, 17389595
MAR00505 | (6Z,9Z)-octadecadienoyl-CoA + sn-glycerol-3-phosphate → 1-acylglycerol-3P-6,9-octa + CoA | cytosol | 2.3.1.15 | GPAM or GPAT3 or GPAT4 or GPAT2 | 12573444, 17170135, 17389595
MAR00506 | nonadecanoyl-CoA + sn-glycerol-3-phosphate → 1-acylglycerol-3P-nanode + CoA | cytosol | 2.3.1.15 | GPAM or GPAT3 or GPAT4 or GPAT2 | -
MAR00507 | eicosanoyl-CoA + sn-glycerol-3-phosphate → 1-acylglycerol-3P-eico + CoA | cytosol | 2.3.1.15 | GPAM or GPAT3 or GPAT4 or GPAT2 | 12573444, 17170135, 17389595
MAR00508 | (13Z)-eicosenoyl-CoA + sn-glycerol-3-phosphate → 1-acylglycerol-3P-13-eicose + CoA | cytosol | 2.3.1.15 | GPAM or GPAT3 or GPAT4 or GPAT2 | 12573444, 17170135, 17389595
MAR00509 | (11Z)-eicosenoyl-CoA + sn-glycerol-3-phosphate → 1-acylglycerol-3P-11-eico + CoA | cytosol | 2.3.1.15 | GPAM or GPAT3 or GPAT4 or GPAT2 | 12573444, 17170135, 17389595
MAR00510 | 9-eicosenoyl-CoA + sn-glycerol-3-phosphate → 1-acylglycerol-3P-9-eicose + CoA | cytosol | 2.3.1.15 | GPAM or GPAT3 or GPAT4 or GPAT2 | 12573444, 17170135, 17389595
MAR00511 | (8Z,11Z)-eicosadienoyl-CoA + sn-glycerol-3-phosphate → 1-acylglycerol-3P-8,11-eico + CoA | cytosol | 2.3.1.15 | GPAM or GPAT3 or GPAT4 or GPAT2 | 12573444, 17170135, 17389595
MAR00512 | (5Z,8Z,11Z)-eicosatrienoyl-CoA + sn-glycerol-3-phosphate → 1-acylglycerol-3P-5,8,11-eico + CoA | cytosol | 2.3.1.15 | GPAM or GPAT3 or GPAT4 or GPAT2 | 12573444, 17170135, 17389595
MAR00513 | heneicosanoyl-CoA + sn-glycerol-3-phosphate → 1-acylglycerol-3P-heneico + CoA | cytosol | 2.3.1.15 | GPAM or GPAT3 or GPAT4 or GPAT2 | -
MAR00514 | docosanoyl-CoA + sn-glycerol-3-phosphate → 1-acylglycerol-3P-docosa + CoA | cytosol | 2.3.1.15 | GPAM or GPAT3 or GPAT4 or GPAT2 | 12573444, 17170135, 17389595
MAR00515 | (13Z)-docosenoyl-CoA + sn-glycerol-3-phosphate → 1-acylglycerol-3P-13-docose + CoA | cytosol | 2.3.1.15 | GPAM or GPAT3 or GPAT4 or GPAT2 | 12573444, 17170135, 17389595
MAR00516 | (11Z)-docosenoyl-CoA + sn-glycerol-3-phosphate → 1-acylglycerol-3P-11-docose + CoA | cytosol | 2.3.1.15 | GPAM or GPAT3 or GPAT4 or GPAT2 | 12573444, 17170135, 17389595
MAR00517 | sn-glycerol-3-phosphate + tricosanoyl-CoA → 1-acylglycerol-3P-trico + CoA | cytosol | 2.3.1.15 | GPAM or GPAT3 or GPAT4 or GPAT2 | 12573444, 17170135, 17389595
MAR00518 | sn-glycerol-3-phosphate + tetracosanoyl-CoA → 1-acylglycerol-3P-tetraco + CoA | cytosol | 2.3.1.15 | GPAM or GPAT3 or GPAT4 or GPAT2 | 12573444, 17170135, 17389595
MAR00519 | (15Z)-tetracosenoyl-CoA + sn-glycerol-3-phosphate → 1-acylglycerol-3P-15-tetra + CoA | cytosol | 2.3.1.15 | GPAM or GPAT3 or GPAT4 or GPAT2 | 12573444, 17170135, 17389595
MAR00520 | hexacosanoyl-CoA + sn-glycerol-3-phosphate → 1-acylglycerol-3P-hexacosa + CoA | cytosol | 2.3.1.15 | GPAM or GPAT3 or GPAT4 or GPAT2 | 12573444, 17170135, 17389595
MAR00521 | hexacosenoyl-CoA + sn-glycerol-3-phosphate → 1-acylglycerol-3P-hexecose + CoA | cytosol | 2.3.1.15 | GPAM or GPAT3 or GPAT4 or GPAT2 | 12573444, 17170135, 17389595
MAR00522 | linolenoyl-CoA + sn-glycerol-3-phosphate → 1-acylglycerol-3P-linolen + CoA | cytosol | 2.3.1.15 | GPAM or GPAT3 or GPAT4 or GPAT2 | 12573444, 17170135, 17389595
MAR00523 | (6Z,9Z,12Z,15Z)-octadecatetraenoyl-CoA + sn-glycerol-3-phosphate → 1-acylglycerol-3P-6,9,12,15-octa + CoA | cytosol | 2.3.1.15 | GPAM or GPAT3 or GPAT4 or GPAT2 | 12573444, 17170135, 17389595
MAR00524 | (8Z,11Z,14Z,17Z)-eicosatetraenoyl-CoA + sn-glycerol-3-phosphate → 1-acylglycerol-3P-8,11,14,17-eico + CoA | cytosol | 2.3.1.15 | GPAM or GPAT3 or GPAT4 or GPAT2 | 12573444, 17170135, 17389595
MAR00525 | (5Z,8Z,11Z,14Z,17Z)-eicosapentaenoyl-CoA + sn-glycerol-3-phosphate → 1-acylglycerol-3P-5,8,11,14,17-eico + CoA | cytosol | 2.3.1.15 | GPAM or GPAT3 or GPAT4 or GPAT2 | 12573444, 17170135, 17389595
MAR00526 | (7Z,10Z,13Z,16Z,19Z)-docosapentaenoyl-CoA + sn-glycerol-3-phosphate → 1-acylglycerol-3P-7,10,13,16,19-docosa + CoA | cytosol | 2.3.1.15 | GPAM or GPAT3 or GPAT4 or GPAT2 | 12573444, 17170135, 17389595
MAR00527 | (9Z,12Z,15Z,18Z,21Z)-tetracosapentaenoyl-CoA + sn-glycerol-3-phosphate → 1-acylglycerol-3P-9,12,15,18,21-tetra + CoA | cytosol | 2.3.1.15 | GPAM or GPAT3 or GPAT4 or GPAT2 | 12573444, 17170135, 17389595
MAR00528 | (6Z,9Z,12Z,15Z,18Z,21Z)-tetracosahexaenoyl-CoA + sn-glycerol-3-phosphate → 1-acylglycerol-3P-6,9,12,15,18,21-tetra + CoA | cytosol | 2.3.1.15 | GPAM or GPAT3 or GPAT4 or GPAT2 | 12573444, 17170135, 17389595
MAR00529 | (4Z,7Z,10Z,13Z,16Z,19Z)-docosahexaenoyl-CoA + sn-glycerol-3-phosphate → 1-acylglycerol-3P-4,7,10,13,16,19-doco + CoA | cytosol | 2.3.1.15 | GPAM or GPAT3 or GPAT4 or GPAT2 | 12573444, 17170135, 17389595
MAR00530 | (11Z,14Z,17Z)-eicosatrienoyl-CoA + sn-glycerol-3-phosphate → 1-acylglycerol-3P-11,14,17-eico + CoA | cytosol | 2.3.1.15 | GPAM or GPAT3 or GPAT4 or GPAT2 | 12573444, 17170135, 17389595
MAR00531 | 13,16,19-docosatrienoyl-CoA + sn-glycerol-3-phosphate → 1-acylglycerol-3P-13,16,19-doco + CoA | cytosol | 2.3.1.15 | GPAM or GPAT3 or GPAT4 or GPAT2 | 12573444, 17170135, 17389595
MAR00532 | 10,13,16,19-docosatetraenoyl-CoA + sn-glycerol-3-phosphate → 1-acylglycerol-3P-10,13,16,19-doco + CoA | cytosol | 2.3.1.15 | GPAM or GPAT3 or GPAT4 or GPAT2 | 12573444, 17170135, 17389595
MAR00533 | 12,15,18,21-tetracosatetraenoyl-CoA + sn-glycerol-3-phosphate → 1-acylglycerol-3P-12,15,18,21-tetra + CoA | cytosol | 2.3.1.15 | GPAM or GPAT3 or GPAT4 or GPAT2 | 12573444, 17170135, 17389595
MAR00534 | linoleoyl-CoA + sn-glycerol-3-phosphate → 1-acylglycerol-3P-lin + CoA | cytosol | 2.3.1.15 | GPAM or GPAT3 or GPAT4 or GPAT2 | 12573444, 17170135, 17389595
MAR00535 | gamma-linolenoyl-CoA + sn-glycerol-3-phosphate → 1-acylglycerol-3P-gamma-lin + CoA | cytosol | 2.3.1.15 | GPAM or GPAT3 or GPAT4 or GPAT2 | 12573444, 17170135, 17389595
MAR00536 | dihomo-gamma-linolenoyl-CoA + sn-glycerol-3-phosphate → 1-acylglycerol-3P-dihomo-gamma + CoA | cytosol | 2.3.1.15 | GPAM or GPAT3 or GPAT4 or GPAT2 | 12573444, 17170135, 17389595
MAR00537 | arachidonyl-CoA + sn-glycerol-3-phosphate → 1-acylglycerol-3P-arach + CoA | cytosol | 2.3.1.15 | GPAM or GPAT3 or GPAT4 or GPAT2 | 12573444, 17170135, 17389595
MAR00538 | (7Z,10Z,13Z,16Z)-docosatetraenoyl-CoA + sn-glycerol-3-phosphate → 1-acylglycerol-3P-7,10,13,16-docosa + CoA | cytosol | 2.3.1.15 | GPAM or GPAT3 or GPAT4 or GPAT2 | 12573444, 17170135, 17389595
MAR00539 | (9Z,12Z,15Z,18Z)-tetracosatetraenoyl-CoA + sn-glycerol-3-phosphate → 1-acylglycerol-3P-9,12,15,18-tetraco + CoA | cytosol | 2.3.1.15 | GPAM or GPAT3 or GPAT4 or GPAT2 | 12573444, 17170135, 17389595
MAR00540 | (6Z,9Z,12Z,15Z,18Z)-tetracosapentaenoyl-CoA + sn-glycerol-3-phosphate → 1-acylglycerol-3P-6,9,12,15,18-tetraco + CoA | cytosol | 2.3.1.15 | GPAM or GPAT3 or GPAT4 or GPAT2 | 12573444, 17170135, 17389595
MAR00541 | (4Z,7Z,10Z,13Z,16Z)-docosapentaenoyl-CoA + sn-glycerol-3-phosphate → 1-acylglycerol-3P-4,7,10,13,16-docosa + CoA | cytosol | 2.3.1.15 | GPAM or GPAT3 or GPAT4 or GPAT2 | 12573444, 17170135, 17389595
MAR00542 | (11Z,14Z)-eicosadienoyl-CoA + sn-glycerol-3-phosphate → 1-acylglycerol-3P-11,14-eicosa + CoA | cytosol | 2.3.1.15 | GPAM or GPAT3 or GPAT4 or GPAT2 | 12573444, 17170135, 17389595
MAR00543 | (13Z,16Z)-docosadienoyl-CoA + sn-glycerol-3-phosphate → 1-acylglycerol-3P-13,16-docosa + CoA | cytosol | 2.3.1.15 | GPAM or GPAT3 or GPAT4 or GPAT2 | 12573444, 17170135, 17389595
MAR00544 | 10,13,16-docosatrienoyl-CoA + sn-glycerol-3-phosphate → 1-acylglycerol-3P-10,13,16-docosa + CoA | cytosol | 2.3.1.15 | GPAM or GPAT3 or GPAT4 or GPAT2 | 12573444, 17170135, 17389595
MAR00673 | 1-acylglycerol-LD-TG1 pool + ATP → ADP + H+ + 1-acylglycerol-3P pool | cytosol | 2.7.1.94 | AGK | -
MAR00588 | 1-acylglycerol-3P pool + acyl-CoA pool → CoA + phosphatidate-LD-TAG pool | cytosol | 2.3.1.51 | ABHD5 or AGPAT4 or MBOAT2 or AGPAT5 or AGPAT3 or AGPAT2 or MBOAT1 or LCLAT1 or AGPAT1 | 16620771 Closed in the default model.
MAR00596 | H2O + phosphatidate-LD-TAG pool → 1,2-diacylglycerol-LD-TAG pool + Pi | cytosol | 3.1.3.4 | PLPP1 or LPIN2 or PLPPR2 or PLPPR4 or PLPPR3 or LPIN3 or LPIN1 or PLPP2 or PLPP5 or PLPP3 or PLPP4 | 15258914, 8403799 Closed in the default model.
MAR00674 | 1-acylglycerol-LD-PC pool + ATP → ADP + H+ + 1-acylglycerol-3P pool | cytosol | 2.7.1.94 | AGK | -
MAR00675 | 1-acylglycerol-LD-PE pool + ATP → ADP + H+ + 1-acylglycerol-3P pool | cytosol | 2.7.1.94 | AGK | -
MAR00676 | 1-acylglycerol-LD-PS pool + ATP → ADP + H+ + 1-acylglycerol-3P pool | cytosol | 2.7.1.94 | AGK | -
MAR00677 | 1-acylglycerol-LD-PI pool + ATP → ADP + H+ + 1-acylglycerol-3P pool | cytosol | 2.7.1.94 | AGK | -
MAR00678 | 1-acylglycerol-LD-SM pool + ATP → ADP + H+ + 1-acylglycerol-3P pool | cytosol | 2.7.1.94 | AGK | -
MAR04296 | ethanolamine-phosphate + H2O → acetaldehyde + H+ + NH3 + Pi | cytosol | 4.2.3.2 | ETNPPL | 5498429 Closed in the default model.
MAR04390 | DHAP + H2O → glycerone + Pi | extracellular | 3.1.3.1 | ALPL or ALPP or ALPG or ALPI | 1730777, 3042787 Closed in the default model.
MAR05254 | H2O + PC-LD pool → 2-lysolecithin pool + H+ + fatty acid pool | lysosome | 3.1.1.4 | PLA2G10 or PLA2G3 or PLA2G4C or PLA2G4A or PLA2G2D or PLA2G12A or PLA2G5 or PLA2G12B or PLA2G2F or PLA2G4D or PLB1 or PLA2G4F or JMJD7-PLA2G4B or PLA2G1B or PLAAT3 or PLA2G6 or PLA2G2C or PLA2G4E or PLA2G2A or PLA2G2E or PLA2G4B | 11275266, 14744027, 7356635 Closed in the default model.